One subsystem of Path2Models BMID000000141522, a genome-scale metabolic model of Escherichia coli O55:H7 (strain CB9615 / EPEC): 3 reactions and 4 genes.
The model assigns no subsystems; reactions are grouped by the KEGG pathway of their KEGG reaction, so a group may be only a fragment of its pathway. Arrows are two-way because the pipeline did not curate directions.

- 3-methyl-2-oxobutanoate + L-glutamate <=> L-valine zwitterion + 2-oxoglutarate in the intracellular. L-Valine:2-oxoglutarate aminotransferase (EC 2.6.1.42, 2.6.1.6), encoded by G2583_4564 or G2583_2827 or G2583_4314 or MetaCyc_GI1N_4565_MONOMER.
- 2-oxoglutarate + L-isoleucine zwitterion <=> (S)-3-methyl-2-oxovalerate + L-glutamate in the intracellular. L-Isoleucine:2-oxoglutarate aminotransferase (EC 2.6.1.42, 2.6.1.67), encoded by G2583_4564 or MetaCyc_GI1N_4565_MONOMER.
- 4-methyl-2-oxopentanoate + L-glutamate <=> L-leucine zwitterion + 2-oxoglutarate in the intracellular. L-Leucine:2-oxoglutarate aminotransferase (EC 2.6.1.42, 2.6.1.6, 2.6.1.67), encoded by G2583_4564 or MetaCyc_GI1N_4565_MONOMER.

Subsystem: Glucosinolate biosynthesis